A KEGG organism pathway
Organism: Enterococcus faecalis DENG1 (Prokaryotes > Bacteria > Bacilli > Enterococcus)
Derived from the reference map by orthology, which does not show that the pathway is active here.

## Reaction sequence 1
1. Acetyl-[acyl-carrier protein] + Malonyl-[acyl-carrier protein] => Acetoacetyl-[acp]. Acetyl-[acyl-carrier protein] + Malonyl-[acyl-carrier protein] <=> Acetoacetyl-[acp] + CO2 + Acyl-carrier protein (R04355, EC 2.3.1.179). Catalysed by 3-oxoacyl-[acyl-carrier-protein] synthase II: fabF (DENG_00267), fabF (DENG_02778).
2. Acetoacetyl-[acp] => (3R)-3-Hydroxybutanoyl-[acyl-carrier protein]. (3R)-3-Hydroxybutanoyl-[acyl-carrier protein] + NADP+ <=> Acetoacetyl-[acp] + NADPH + H+ (R04533, EC 1.1.1.100). Catalysed by 3-oxoacyl-[acyl-carrier protein] reductase: fabG (DENG_01953), fabG (DENG_02779).
3. (3R)-3-Hydroxybutanoyl-[acyl-carrier protein] => But-2-enoyl-[acyl-carrier protein]. (3R)-3-Hydroxybutanoyl-[acyl-carrier protein] <=> But-2-enoyl-[acyl-carrier protein] + H2O (R04428, EC 4.2.1.59). Catalysed by 3-hydroxyacyl-[acyl-carrier-protein] dehydratase: fabZ (DENG_00268), fabZ (DENG_02776).
4. But-2-enoyl-[acyl-carrier protein] => Butyryl-[acp]. Butyryl-[acp] + NAD+ <=> But-2-enoyl-[acyl-carrier protein] + NADH + H+ (R04429, EC 1.3.1.9). Catalysed by enoyl-[acyl-carrier protein] reductase I: fabI (DENG_00266); enoyl-[acyl-carrier protein] reductase II: fabK (DENG_02782). Alternatively: Butyryl-[acp] + NADP+ <=> But-2-enoyl-[acyl-carrier protein] + NADPH + H+ (R04430, EC 1.3.1.10). Catalysed by enoyl-[acyl-carrier protein] reductase I: fabI.
5. Butyryl-[acp] + Malonyl-[acyl-carrier protein] => 3-Oxohexanoyl-[acp]. Butyryl-[acp] + Malonyl-[acyl-carrier protein] <=> 3-Oxohexanoyl-[acp] + CO2 + Acyl-carrier protein (R04952, EC 2.3.1.179). Catalysed by 3-oxoacyl-[acyl-carrier-protein] synthase II: fabF.
6. 3-Oxohexanoyl-[acp] => (3R)-3-Hydroxyhexanoyl-[acyl-carrier protein]. (3R)-3-Hydroxyhexanoyl-[acyl-carrier protein] + NADP+ <=> 3-Oxohexanoyl-[acp] + NADPH + H+ (R04953, EC 1.1.1.100). Catalysed by 3-oxoacyl-[acyl-carrier protein] reductase: fabG.
7. (3R)-3-Hydroxyhexanoyl-[acyl-carrier protein] => trans-Hex-2-enoyl-[acp]. (3R)-3-Hydroxyhexanoyl-[acyl-carrier protein] <=> trans-Hex-2-enoyl-[acp] + H2O (R04954, EC 4.2.1.59). Catalysed by 3-hydroxyacyl-[acyl-carrier-protein] dehydratase: fabZ.
8. trans-Hex-2-enoyl-[acp] => Hexanoyl-[acp]. Hexanoyl-[acp] + NAD+ <=> trans-Hex-2-enoyl-[acp] + NADH + H+ (R04955, EC 1.3.1.9). Catalysed by enoyl-[acyl-carrier protein] reductase I: fabI; enoyl-[acyl-carrier protein] reductase II: fabK. Alternatively: Hexanoyl-[acp] + NADP+ <=> trans-Hex-2-enoyl-[acp] + NADPH + H+ (R04956, EC 1.3.1.10). Catalysed by enoyl-[acyl-carrier protein] reductase I: fabI.
9. Hexanoyl-[acp] + Malonyl-[acyl-carrier protein] => 3-Oxooctanoyl-[acp]. Hexanoyl-[acp] + Malonyl-[acyl-carrier protein] <=> 3-Oxooctanoyl-[acp] + CO2 + Acyl-carrier protein (R04957, EC 2.3.1.179). Catalysed by 3-oxoacyl-[acyl-carrier-protein] synthase II: fabF.
10. 3-Oxooctanoyl-[acp] => (3R)-3-Hydroxyoctanoyl-[acyl-carrier protein]. (3R)-3-Hydroxyoctanoyl-[acyl-carrier protein] + NADP+ <=> 3-Oxooctanoyl-[acp] + NADPH + H+ (R04536, EC 1.1.1.100). Catalysed by 3-oxoacyl-[acyl-carrier protein] reductase: fabG.
11. (3R)-3-Hydroxyoctanoyl-[acyl-carrier protein] => trans-Oct-2-enoyl-[acp]. (3R)-3-Hydroxyoctanoyl-[acyl-carrier protein] <=> trans-Oct-2-enoyl-[acp] + H2O (R04537, EC 4.2.1.59). Catalysed by 3-hydroxyacyl-[acyl-carrier-protein] dehydratase: fabZ.
12. trans-Oct-2-enoyl-[acp] => Octanoyl-[acp]. Octanoyl-[acp] + NAD+ <=> trans-Oct-2-enoyl-[acp] + NADH + H+ (R04958, EC 1.3.1.9). Catalysed by enoyl-[acyl-carrier protein] reductase I: fabI; enoyl-[acyl-carrier protein] reductase II: fabK. Alternatively: Octanoyl-[acp] + NADP+ <=> trans-Oct-2-enoyl-[acp] + NADPH + H+ (R04959, EC 1.3.1.10). Catalysed by enoyl-[acyl-carrier protein] reductase I: fabI.
13. Octanoyl-[acp] + Malonyl-[acyl-carrier protein] => 3-Oxodecanoyl-[acp]. Octanoyl-[acp] + Malonyl-[acyl-carrier protein] <=> 3-Oxodecanoyl-[acp] + CO2 + Acyl-carrier protein (R04960, EC 2.3.1.179). Catalysed by 3-oxoacyl-[acyl-carrier-protein] synthase II: fabF.
14. 3-Oxodecanoyl-[acp] => (3R)-3-Hydroxydecanoyl-[acyl-carrier protein]. (3R)-3-Hydroxydecanoyl-[acyl-carrier protein] + NADP+ <=> 3-Oxodecanoyl-[acp] + NADPH (R04534, EC 1.1.1.100). Catalysed by 3-oxoacyl-[acyl-carrier protein] reductase: fabG.
15. (3R)-3-Hydroxydecanoyl-[acyl-carrier protein] => trans-Dec-2-enoyl-[acp]. (3R)-3-Hydroxydecanoyl-[acyl-carrier protein] <=> trans-Dec-2-enoyl-[acp] + H2O (R04535, EC 4.2.1.59). Catalysed by 3-hydroxyacyl-[acyl-carrier-protein] dehydratase: fabZ.
16. trans-Dec-2-enoyl-[acp] => Decanoyl-[acp]. Decanoyl-[acp] + NAD+ <=> trans-Dec-2-enoyl-[acp] + NADH + H+ (R04961, EC 1.3.1.9). Catalysed by enoyl-[acyl-carrier protein] reductase I: fabI; enoyl-[acyl-carrier protein] reductase II: fabK. Alternatively: Decanoyl-[acp] + NADP+ <=> trans-Dec-2-enoyl-[acp] + NADPH + H+ (R04962, EC 1.3.1.10). Catalysed by enoyl-[acyl-carrier protein] reductase I: fabI.
17. Decanoyl-[acp] + Malonyl-[acyl-carrier protein] => 3-Oxododecanoyl-[acp]. Decanoyl-[acp] + Malonyl-[acyl-carrier protein] <=> 3-Oxododecanoyl-[acp] + CO2 + Acyl-carrier protein (R04963, EC 2.3.1.179). Catalysed by 3-oxoacyl-[acyl-carrier-protein] synthase II: fabF.
18. 3-Oxododecanoyl-[acp] => (3R)-3-Hydroxydodecanoyl-[acyl-carrier protein]. (3R)-3-Hydroxydodecanoyl-[acyl-carrier protein] + NADP+ <=> 3-Oxododecanoyl-[acp] + NADPH + H+ (R04964, EC 1.1.1.100). Catalysed by 3-oxoacyl-[acyl-carrier protein] reductase: fabG.
19. (3R)-3-Hydroxydodecanoyl-[acyl-carrier protein] => trans-Dodec-2-enoyl-[acp]. (3R)-3-Hydroxydodecanoyl-[acyl-carrier protein] <=> trans-Dodec-2-enoyl-[acp] + H2O (R04965, EC 4.2.1.59). Catalysed by 3-hydroxyacyl-[acyl-carrier-protein] dehydratase: fabZ.
20. trans-Dodec-2-enoyl-[acp] => Dodecanoyl-[acyl-carrier protein]. Dodecanoyl-[acyl-carrier protein] + NAD+ <=> trans-Dodec-2-enoyl-[acp] + NADH + H+ (R04724, EC 1.3.1.9). Catalysed by enoyl-[acyl-carrier protein] reductase I: fabI; enoyl-[acyl-carrier protein] reductase II: fabK. Alternatively: Dodecanoyl-[acyl-carrier protein] + NADP+ <=> trans-Dodec-2-enoyl-[acp] + NADPH + H+ (R04725, EC 1.3.1.10). Catalysed by enoyl-[acyl-carrier protein] reductase I: fabI.
21. Dodecanoyl-[acyl-carrier protein] + Malonyl-[acyl-carrier protein] => 3-Oxotetradecanoyl-[acp]. Dodecanoyl-[acyl-carrier protein] + Malonyl-[acyl-carrier protein] <=> 3-Oxotetradecanoyl-[acp] + CO2 + Acyl-carrier protein (R04726, EC 2.3.1.179). Catalysed by 3-oxoacyl-[acyl-carrier-protein] synthase II: fabF.
22. 3-Oxotetradecanoyl-[acp] => (3R)-3-Hydroxytetradecanoyl-[acyl-carrier protein]. (3R)-3-Hydroxytetradecanoyl-[acyl-carrier protein] + NADP+ <=> 3-Oxotetradecanoyl-[acp] + NADPH + H+ (R04566, EC 1.1.1.100). Catalysed by 3-oxoacyl-[acyl-carrier protein] reductase: fabG.
23. (3R)-3-Hydroxytetradecanoyl-[acyl-carrier protein] => trans-Tetradec-2-enoyl-[acp]. (3R)-3-Hydroxytetradecanoyl-[acyl-carrier protein] <=> trans-Tetradec-2-enoyl-[acp] + H2O (R04568, EC 4.2.1.59). Catalysed by 3-hydroxyacyl-[acyl-carrier-protein] dehydratase: fabZ.
24. trans-Tetradec-2-enoyl-[acp] => Tetradecanoyl-[acp]. Tetradecanoyl-[acp] + NAD+ <=> trans-Tetradec-2-enoyl-[acp] + NADH + H+ (R04966, EC 1.3.1.9). Catalysed by enoyl-[acyl-carrier protein] reductase I: fabI; enoyl-[acyl-carrier protein] reductase II: fabK. Alternatively: Tetradecanoyl-[acp] + NADP+ <=> trans-Tetradec-2-enoyl-[acp] + NADPH + H+ (R04967, EC 1.3.1.10). Catalysed by enoyl-[acyl-carrier protein] reductase I: fabI.
25. Tetradecanoyl-[acp] + Malonyl-[acyl-carrier protein] => 3-Oxohexadecanoyl-[acp]. Tetradecanoyl-[acp] + Malonyl-[acyl-carrier protein] <=> 3-Oxohexadecanoyl-[acp] + CO2 + Acyl-carrier protein (R04968, EC 2.3.1.179). Catalysed by 3-oxoacyl-[acyl-carrier-protein] synthase II: fabF.
26. 3-Oxohexadecanoyl-[acp] => (3R)-3-Hydroxypalmitoyl-[acyl-carrier protein]. (3R)-3-Hydroxypalmitoyl-[acyl-carrier protein] + NADP+ <=> 3-Oxohexadecanoyl-[acp] + NADPH + H+ (R04543, EC 1.1.1.100). Catalysed by 3-oxoacyl-[acyl-carrier protein] reductase: fabG.
27. (3R)-3-Hydroxypalmitoyl-[acyl-carrier protein] => trans-Hexadec-2-enoyl-[acp]. (3R)-3-Hydroxypalmitoyl-[acyl-carrier protein] <=> trans-Hexadec-2-enoyl-[acp] + H2O (R04544, EC 4.2.1.59). Catalysed by 3-hydroxyacyl-[acyl-carrier-protein] dehydratase: fabZ.
28. trans-Hexadec-2-enoyl-[acp] => Hexadecanoyl-[acp]. Hexadecanoyl-[acp] + NAD+ <=> trans-Hexadec-2-enoyl-[acp] + NADH + H+ (R04969, EC 1.3.1.9). Catalysed by enoyl-[acyl-carrier protein] reductase I: fabI; enoyl-[acyl-carrier protein] reductase II: fabK. Alternatively: Hexadecanoyl-[acp] + NADP+ <=> trans-Hexadec-2-enoyl-[acp] + NADPH + H+ (R04970, EC 1.3.1.10). Catalysed by enoyl-[acyl-carrier protein] reductase I: fabI.

## Reaction sequence 2 (genes listed for only part of it)
1. Acetyl-CoA => Malonyl-CoA. ATP + Acetyl-CoA + HCO3- <=> ADP + Orthophosphate + Malonyl-CoA (R00742, EC 6.4.1.2). Catalysed by acetyl-CoA carboxylase, biotin carboxylase subunit: accC (DENG_02774); acetyl-CoA carboxylase carboxyl transferase subunit alpha: accA (DENG_02771); acetyl-CoA carboxylase carboxyl transferase subunit beta: accD (DENG_02773); acetyl-CoA carboxylase biotin carboxyl carrier protein: accB (DENG_02777).
2. Malonyl-CoA => Malonyl-[acyl-carrier protein]. Malonyl-CoA + Acyl-carrier protein <=> CoA + Malonyl-[acyl-carrier protein] (R01626, EC 2.3.1.39). Catalysed by [acyl-carrier-protein] S-malonyltransferase: fabD (DENG_02780).
3. From the substrate of step 1: Acetyl-CoA => Acetyl-[acyl-carrier protein]. Reaction R01624. No gene is listed for this step.
4. Acetyl-[acyl-carrier protein] + Malonyl-[acyl-carrier protein] => Acetoacetyl-[acp]. Reaction R04355 (fabF), as in step 1 of reaction sequence 1.
Alternative to steps 3-4: Acetyl-CoA + Malonyl-[acyl-carrier protein] => Acetoacetyl-[acp]. Acetyl-CoA + Malonyl-[acyl-carrier protein] <=> Acetoacetyl-[acp] + CoA + CO2 (R10707, EC 2.3.1.180). Catalysed by 3-oxoacyl-[acyl-carrier-protein] synthase III: fabH (DENG_02784).

## Further reactions
Hexadecanoyl-[acp] => 3-Oxostearoyl-[acp]. Hexadecanoyl-[acp] + Malonyl-[acyl-carrier protein] <=> 3-Oxostearoyl-[acp] + Acyl-carrier protein + CO2 (R07762, EC 2.3.1.179). Catalysed by 3-oxoacyl-[acyl-carrier-protein] synthase II: fabF.
3-Oxostearoyl-[acp] => (3R)-3-Hydroxyoctadecanoyl-[acyl-carrier protein]. 3-Oxostearoyl-[acp] + NADPH + H+ <=> (3R)-3-Hydroxyoctadecanoyl-[acyl-carrier protein] + NADP+ (R07763, EC 1.1.1.100). Catalysed by 3-oxoacyl-[acyl-carrier protein] reductase: fabG.
(3R)-3-Hydroxyoctadecanoyl-[acyl-carrier protein] => (2E)-Octadecenoyl-[acp]. (3R)-3-Hydroxyoctadecanoyl-[acyl-carrier protein] <=> (2E)-Octadecenoyl-[acp] + H2O (R07764, EC 2.3.1.-, 4.2.1.-). Catalysed by 3-hydroxyacyl-[acyl-carrier-protein] dehydratase: fabZ.
(2E)-Octadecenoyl-[acp] => Octadecanoyl-[acyl-carrier protein]. (2E)-Octadecenoyl-[acp] + NADH + H+ <=> Octadecanoyl-[acyl-carrier protein] + NAD+ (R07765, EC 1.3.1.9). Catalysed by enoyl-[acyl-carrier protein] reductase I: fabI; enoyl-[acyl-carrier protein] reductase II: fabK.

Name of this pathway: Fatty acid metabolism - Enterococcus faecalis DENG1
KEGG pathway efn01212
Class: Pathway map

## Modules complete in this genome
Fatty acid biosynthesis, initiation (M00082)
Fatty acid biosynthesis, elongation (M00083)
